Organism: Megasphaera elsdenii DSM 20460
Category: Metabolite Pathway / Metabolic
Propagated by homology from SMP0653543

Description
The metabolism of 1-Acyl-sn-glycero-3-phosphoethanolamine compounds represents a tightly coordinated sequence of biosynthetic and degradative processes that connect lipid metabolism with central carbon pathways such as glycolysis. The pathway typically begins with the formation of glycerol 3-phosphate, generated through the NADPH-dependent reduction of dihydroxyacetone phosphate (DHAP) by glycerol-3-phosphate dehydrogenase, linking the lipid pathway to glycolytic intermediates. This glycerol 3-phosphate then serves as a foundational scaffold for phospholipid biosynthesis. In the first acylation step, glycerol-3-phosphate acyltransferase transfers an acyl group from a corresponding acyl-CoA (such as lauroyl-, myristoyl-, or palmitoyl-CoA) to the sn-1 position, producing a lysophosphatidic acid (LysoPA) species. A second acyl chain, typically unsaturated, is added at the sn-2 position by 1-acylglycerol-3-phosphate O-acyltransferase, forming a fully acylated phosphatidic acid (PA). This PA is then activated by CDP-diglyceride synthetase using cytidine triphosphate (CTP) to yield CDP-diacylglycerol (CDP-DG), a key intermediate in the biosynthesis of phospholipids. Through the action of phosphatidylserine synthase, L-serine is incorporated to form phosphatidylserine (PS), which is subsequently decarboxylated by phosphatidylserine decarboxylase to produce phosphatidylethanolamine (PE). This PE can then undergo N-acylation of its ethanolamine headgroup, catalyzed by phospholipase A1, which transfers an additional acyl group (often saturated) from an acyl-CoA to form 1-Acyl-sn-glycero-3-phosphoethanolamine (N-acyl-PE). At this point, the N-acyl-PE molecule may function as a membrane-associated signaling or structural lipid. However, it can also be routed back into central metabolism. Glycerophosphoryl diester phosphodiesterase hydrolyzes the compound to yield 1-acyl-sn-glycerol 3-phosphate, ethanolamine, and a proton. The liberated ethanolamine is further catabolized by ethanolamine ammonia-lyase, which converts it into acetaldehyde and ammonia. Acetaldehyde is then oxidized by acetaldehyde dehydrogenase in the presence of NAD⁺ and Coenzyme A to form acetyl-CoA, a core metabolic intermediate that feeds directly into the TCA cycle or glycolysis via the acetyl-CoA.

Pathway: 2-Acyl-sn-glycero-3-phosphoglycerol (N-C18:1) metabolism (SMP0688814)